One subsystem of Manihot_esculenta_SEED_model (dengxiao01/model_contorl), a genome-scale metabolic model of Manihot esculenta: 3 reactions and 2 genes.
The model file names no subsystems; reactions are grouped by the subsystem or pathway that their identifiers have in BiGG, VMH, KEGG or MetaCyc, so a group may be only a fragment of its pathway.

reaction | equation | compartment | EC | gene rule | PMID
geranylgeranyl diphosphate isopentenyl diphosphate transtransferase d0 | Isopentenyldiphosphate + Geranylgeranyl diphosphate → PPi + H+ + pendp | stroma_0 | 2.5.1.81 | cassava4.1_012624m or cassava4.1_008417m | -
geranylgeranyl diphosphate isopentenyl diphosphate transtransferase m0 | Isopentenyldiphosphate + Geranylgeranyl diphosphate → PPi + H+ + pendp | mitochondria_0 | 2.5.1.81 | cassava4.1_012624m or cassava4.1_008417m | -
geranylgeranyl diphosphate isopentenyl diphosphate transtransferase r0 | Isopentenyldiphosphate + Geranylgeranyl diphosphate → PPi + H+ + pendp | endoplasmic_Reticulum_0 | 2.5.1.81 | cassava4.1_012624m or cassava4.1_008417m | -

Subsystem: ophiobolin F biosynthesis